One subsystem of EMBL GEMs Staphylococcus lugdunensis HKU09 01, a genome-scale metabolic model of Staphylococcus lugdunensis HKU09 01: 19 reactions and 28 genes.
The model file names no subsystems; reactions are grouped by the subsystem or pathway that their identifiers have in BiGG, VMH, KEGG or MetaCyc, so a group may be only a fragment of its pathway.

1. Alcohol dehydrogenase (ethanol, NADP), EC 1.1.1.1, 1.1.1.184, 1.1.1.2
   Ethanol + Nicotinamide adenine dinucleotide phosphate <-> Acetaldehyde + H+ + Nicotinamide adenine dinucleotide phosphate - reduced  (cytosol)
   Genes: WP_002478604.1

2. Enolase, EC 4.2.1.11
   D-Glycerate 2-phosphate <-> H2O + Phosphoenolpyruvate  (cytosol)
   Genes: eno [WP_002459691_1]

3. Pyruvate kinase, EC 2.7.1.40
   ADP + H+ + Phosphoenolpyruvate -> ATP + Pyruvate  (cytosol)
   Genes: pyk [WP_002478049_1]

4. L-lactate dehydrogenase, EC 1.1.1.27
   L-Lactate + Nicotinamide adenine dinucleotide <-> H+ + Nicotinamide adenine dinucleotide - reduced + Pyruvate  (cytosol)
   Genes: AL499_RS07075 [WP_002460942_1] or WP_002478606.1

5. Pyruvate dehydrogenase, EC 2.3.1.12
   Coenzyme A + Nicotinamide adenine dinucleotide + Pyruvate -> Acetyl-CoA + CO2 + Nicotinamide adenine dinucleotide - reduced  (cytosol)
   Genes: WP_002459422.1 and AL499_RS03235 [WP_002459424_1] and AL499_RS03230 [WP_002478366_1]

6. Glycine-cleavage complex, EC 1.8.1.4
   Nicotinamide adenine dinucleotide + Dihydrolipolprotein -> H+ + Nicotinamide adenine dinucleotide - reduced + Lipoylprotein  (cytosol)
   Genes: WP_002459422.1 or WP_002478143.1

7. Phosphoglycerate mutase, EC 5.4.2.12
   D-Glycerate 2-phosphate <-> 3-Phospho-D-glycerate  (cytosol)
   Genes: AL499_RS07290 [WP_002460886_1] or AL499_RS06395 [WP_002461110_1] or WP_002479114.1 or WP_002479326.1 or WP_012990738.1 or WP_012990932.1

8. Phosphoglycerate kinase, EC 2.7.2.3
   3-Phospho-D-glycerate + ATP <-> 3-Phospho-D-glyceroyl phosphate + ADP  (cytosol)
   Genes: WP_002459694.1

9. Glyceraldehyde-3-phosphate dehydrogenase, EC 1.2.1.59
   Glyceraldehyde 3-phosphate + Nicotinamide adenine dinucleotide + Phosphate <-> 3-Phospho-D-glyceroyl phosphate + H+ + Nicotinamide adenine dinucleotide - reduced  (cytosol)
   Genes: gap [WP_002459695_1] or WP_012990820.1

10. Fructose-bisphosphate aldolase, EC 4.1.2.13
   D-Fructose 1,6-bisphosphate <-> Dihydroxyacetone phosphate + Glyceraldehyde 3-phosphate  (cytosol)
   Genes: AL499_RS08550 [WP_002478556_1] or WP_002478951.1

11. Triose-phosphate isomerase, EC 5.3.1.1
   Dihydroxyacetone phosphate <-> Glyceraldehyde 3-phosphate  (cytosol)
   Genes: WP_002459693.1

12. Fructose-bisphosphatase, EC 3.1.3.11
   D-Fructose 1,6-bisphosphate + H2O -> D-Fructose 6-phosphate + Phosphate  (cytosol)
   Genes: WP_002478636.1

13. Phosphofructokinase, EC 2.7.1.11
   ATP + D-Fructose 6-phosphate -> ADP + D-Fructose 1,6-bisphosphate + H+  (cytosol)
   Genes: pfkA [WP_002458875_1]

14. Glucose-6-phosphate isomerase, EC 5.3.1.9
   D-Glucose 6-phosphate <-> D-Fructose 6-phosphate  (cytosol)
   Genes: WP_002478438.1

15. Glucose-6-phosphate phosphatase, EC 3.1.3.9
   D-Glucose 6-phosphate + H2O -> D-Glucose + Phosphate  (cytosol)
   Genes: WP_002460443.1

16. Hexokinase (D-glucose:ATP), EC 2.7.1.2
   ATP + D-Glucose -> ADP + D-Glucose 6-phosphate + H+  (cytosol)
   Genes: WP_002478128.1

17. Glycogen phosphorylase
   Glycogen + Phosphate -> D-Glucose 1-phosphate  (cytosol)

18. Glucose-1-phosphate adenylyltransferase, EC 2.7.7.27
   ATP + D-Glucose 1-phosphate + H+ -> ADPglucose + Diphosphate  (cytosol)
   Genes: galU [WP_002460395_1]

19. Glycogen synthase (ADPGlc), EC 2.4.1.21
   ADPglucose -> ADP + Glycogen + H+  (cytosol)
   Genes: bshA [WP_002478182_1]

Subsystem: Glycolysis / Gluconeogenesis